SRR9220133.asm1 (Gibbons-Lab/2021_microbiome_course_data): PEP-dependent transporter
Organism: an organism or community that the file does not name
5 reactions and 15 genes.
The model file names no subsystems; reactions are grouped by the subsystem or pathway that their identifiers have in BiGG, VMH, KEGG or MetaCyc, so a group may be only a fragment of its pathway.

- Cellobiose [extracellular space] + 2 H+ [cytosol] + Phosphoenolpyruvate [cytosol] => Cellobiose 6 phosphate C12H21O14P [cytosol] + Pyruvate [cytosol]. CELLBpts_2, encoded by k141_68_150 or (k141_68_149 and k141_68_150) or (k141_154_161 and k141_154_162 and k141_68_151) or (k141_154_161 and k141_154_163 and k141_68_150).
- Diacetylchitobiose [extracellular space] + Phosphoenolpyruvate [cytosol] => Diacetylchitobiose-6-phosphate [cytosol] + Pyruvate [cytosol]. DACHpts, encoded by k141_154_162 and k141_154_163 and k141_68_149.
- Alpha D-glucose [extracellular space] + Phosphoenolpyruvate [cytosol] => Alpha-D-glucose 6 phosphate [cytosol] + Pyruvate [cytosol]. GLCADpts, encoded by k141_19_52 or k141_88_26 or (k141_68_95 and k141_82_144) or (k141_82_144 and k141_88_26).
- Phosphoenolpyruvate [cytosol] + D-Sorbitol [extracellular space] => Pyruvate [cytosol] + D-Sorbitol 6-phosphate [cytosol]. D-sorbitol transport via PEP:Pyr PTS, encoded by k141_82_143 or (k141_44_44 and k141_44_45) or (k141_44_43 and k141_44_44 and k141_44_45).
- Phosphoenolpyruvate [cytosol] + Tagatose [extracellular space] => Pyruvate [cytosol] + D-Tagatose 6-phosphate [cytosol]. TGTpts, encoded by k141_115_119.

Genes: k141_68_150, k141_68_149, k141_154_161, k141_154_162, k141_68_151, k141_154_163, k141_19_52, k141_88_26, k141_68_95, k141_82_144, k141_82_143, k141_44_44, k141_44_45, k141_44_43, k141_115_119